One subsystem of AGORA2 Salmonella enterica subsp enterica serovar Montevideo str 42N, a genome-scale metabolic model of Salmonella enterica subsp enterica serovar Montevideo str 42N, version 2.01: 3 reactions and 1 gene.

- 3-Fluorocyclohexadiene-cis,cis-1,2-diol-1-carboxylate + NAD+ -> 3-Fluorocatechol + CO2 + NADH in the cytosol. 3-fluorocyclohexadiene-cis,cis-1,2-diol-1-carboxylate:NAD+oxidoreductase (decarboxylating), encoded by WP_000135728.1.
- 4-Fluorocyclohexadiene-cis,cis-1,2-diol-1-carboxylate + NAD+ <-> 4-Fluorocatechol + CO2 + NADH in the cytosol. 4-fluorocyclohexadiene-cis,cis-1,2-diol-1-carboxylate:NAD+oxidoreductase (decarboxylating), encoded by WP_000135728.1.
- 5-Fluorocyclohexadiene-cis,cis-1,2-diol-1-carboxylate + NAD+ <-> 4-Fluorocatechol + CO2 + NADH in the cytosol. 5-Fluorocyclohexadiene-cis,cis-1,2-diol-1-carboxylate:NAD+oxidoreductase (decarboxylating), encoded by WP_000135728.1.

Subsystem: Fluorobenzoate degradation